One subsystem of SRR9205537.asm1 (Gibbons-Lab/2021_microbiome_course_data), a genome-scale metabolic model of an organism or community that the file does not name: 5 reactions and 4 genes.
The model file names no subsystems; reactions are grouped by the subsystem or pathway that their identifiers have in BiGG, VMH, KEGG or MetaCyc, so a group may be only a fragment of its pathway.

1. Allantoinase, EC 3.5.2.5
   Allantoin + H2O → Allantoate + H+  (cytosol)
   Genes: k141_5_45

2. Glutamate dehydrogenase (NAD), EC 1.4.1.2, 1.4.1.3, 1.4.1.4
   L-Glutamate + H2O + Nicotinamide adenine dinucleotide ⇌ 2-Oxoglutarate + 2 H+ + Nicotinamide adenine dinucleotide - reduced + Ammonia  (cytosol)
   Genes: k141_18_38

3. Glycine cleavage system, cytosol, EC 1.4.4.2, 1.8.1.4, 2.1.2.10
   CO2 + 5,10-Methylenetetrahydrofolate + Nicotinamide adenine dinucleotide - reduced + Ammonium → Glycine + Nicotinamide adenine dinucleotide + 5,6,7,8-Tetrahydrofolate  (cytosol)
   Genes: k141_5_208

4. NADH:flavorubredoxin oxidoreductase, EC 1.7.1.14
   H+ + Nicotinamide adenine dinucleotide - reduced + 2 Nitric oxide → H2O + Nitrous oxide + Nicotinamide adenine dinucleotide  (cytosol)
   Genes: k141_63_51

5. Ureidoglycolate hydrolase, EC 3.5.1.116, 3.5.3.19
   H2O + 2 H+ + (-)-Ureidoglycolate → CO2 + Glyoxylate + 2 Ammonium  (cytosol)

Genes: k141_5_45, k141_18_38, k141_5_208, k141_63_51

Subsystem: Nitrogen metabolism